filtered-Reactions.tbl (DriesClose/Validation-PaRMMoSaHN): pyrimidine deoxyribonucleotides de novo biosynthesis II
Organism: an organism or community that the file does not name
16 reactions and 3 genes.

- ATP + 2'-Deoxy-5-hydroxymethylcytidine-5'-diphosphate ⇌ ADP + 2'-Deoxy-5-hydroxymethylcytidine-5'-triphosphate in the cytosol. ATP:2'-deoxy-5-hydroxymethylcytidine-5'-diphosphate phosphotransferase (EC 2.7.4.6), encoded by HFBJIN_01030. KEGG R00139; MetaNetX MNXR106405.
- ATP + UDP ⇌ ADP + UTP in the cytosol. ATP:UDP phosphotransferase (EC 2.7.4.6), encoded by HFBJIN_01030. KEGG R00156; MetaNetX MNXR101935.
- ATP + GDP ⇌ ADP + GTP in the cytosol. ATP:GDP phosphotransferase (EC 2.7.4.6), encoded by HFBJIN_01030. KEGG R00330; MetaNetX MNXR96119.
- ATP + NDP ⇌ ADP + NTP in the cytosol. ATP:nucleoside-diphosphate phosphotransferase (EC 2.7.4.6), encoded by HFBJIN_01030. KEGG R00331; MetaNetX MNXR106478.
- ATP + CDP ⇌ ADP + CTP in the cytosol. ATP:CDP phosphotransferase (EC 2.7.4.6), encoded by HFBJIN_01030. KEGG R00570; MetaNetX MNXR101936.
- ATP + IDP ⇌ ADP + ITP in the cytosol. ATP:IDP phosphotransferase (EC 2.7.4.6), encoded by HFBJIN_01030. KEGG R00722; MetaNetX MNXR101941.
- ATP + dADP ⇌ ADP + dATP in the cytosol. ATP:dADP phosphotransferase (EC 2.7.4.6), encoded by HFBJIN_01030. KEGG R01137; MetaNetX MNXR101940.
- ATP + dGDP ⇌ ADP + dGTP in the cytosol. ATP:dGDP phosphotransferase (EC 2.7.4.6), encoded by HFBJIN_01030. KEGG R01857; MetaNetX MNXR96118.
- H+ + ATP + dUMP ⇌ ADP + dUDP in the cytosol. ATP:dUMP phosphotransferase (EC 2.7.4.12, 2.7.4.13, 2.7.4.9), encoded by HFBJIN_00725. KEGG R02098; MetaNetX MNXR105160.
- ATP + dUDP ⇌ ADP + dUTP in the cytosol. ATP:dUDP phosphotransferase (EC 2.7.4.6), encoded by HFBJIN_01030. KEGG R02331; MetaNetX MNXR101938.
- 5-10-Methylenetetrahydrofolate + dUMP → Dihydrofolate + dTMP in the cytosol. 5,10-Methylenetetrahydrofolate:dUMP C-methyltransferase (EC 2.1.1.45), encoded by HFBJIN_25350. KEGG R02101; MetaNetX MNXR104889.
- H+ + ATP + dTMP ⇌ ADP + dTDP in the cytosol. ATP:dTMP phosphotransferase (EC 2.7.4.12, 2.7.4.13, 2.7.4.9), encoded by HFBJIN_00725. KEGG R02094; MetaNetX MNXR97804.
- ATP + dTDP ⇌ ADP + TTP in the cytosol. ATP:dTDP phosphotransferase (EC 2.7.4.6), encoded by HFBJIN_01030. KEGG R02093; MetaNetX MNXR101937.
- 5-10-Methylenetetrahydrofolate + dUMP + FMNH2 ⇌ H+ + FMN + Tetrahydrofolate + dTMP in the cytosol. TMDSf (EC 2.1.1.45), encoded by HFBJIN_25350.
- ATP + dCDP ⇌ ADP + dCTP in the cytosol. ATP:dCDP phosphotransferase (EC 2.7.4.6), encoded by HFBJIN_01030. KEGG R02326; MetaNetX MNXR101939.
- ATP + dIDP ⇌ ADP + dITP in the cytosol. ATP:dIDP phosphotransferase (EC 2.7.4.6), encoded by HFBJIN_01030. KEGG R03530; MetaNetX MNXR101934.

Genes: HFBJIN_01030, HFBJIN_00725, HFBJIN_25350